AGORA 1.03 Methanosphaera stadtmanae DSM 3091: Tryptophan metabolism
Organism: Methanosphaera stadtmanae DSM 3091
9 reactions and 8 genes.

- chorismate + L-glutamine => anthranilate + L-glutamate(1-) + H+ + pyruvate in the cytosol. anthranilate synthase (EC 4.1.3.27), encoded by g.948.peg.33 and g.948.peg.200.
- anthranilate + 5-Phospho-alpha-D-ribose 1-diphosphate => Diphosphate + N-(5-Phospho-D-ribosyl)anthranilate in the cytosol. anthranilate phosphoribosyltransferase (EC 2.4.2.18), encoded by g.948.peg.715.
- N-(5-Phospho-D-ribosyl)anthranilate <=> 1-(2-Carboxyphenylamino)-1-deoxy-D-ribulose 5-phosphate in the cytosol. phosphoribosylanthranilate isomerase (EC 5.3.1.24), encoded by 339860.6.peg.1026.
- 1-(2-Carboxyphenylamino)-1-deoxy-D-ribulose 5-phosphate + H+ => C-(3-Indolyl)-glycerol 3-phosphate + CO2 + H2O in the cytosol. indole-3-glycerol-phosphate synthase (EC 4.1.1.48), encoded by g.948.peg.842.
- C-(3-Indolyl)-glycerol 3-phosphate + L-serine => Glyceraldehyde 3-phosphate + H2O + L-tryptophan in the cytosol. tryptophan synthase (indoleglycerol phosphate) (EC 4.2.1.20), encoded by g.948.peg.580 and g.948.peg.668.
- 2-Oxoglutarate + L-tryptophan <=> L-glutamate(1-) + Indolepyruvate in the cytosol. tryptophan transaminase (EC 2.6.1.27), encoded by 339860.6.peg.1272.
- C-(3-Indolyl)-glycerol 3-phosphate => Glyceraldehyde 3-phosphate + Indole in the cytosol. tryptophan synthase (indoleglycerol phosphate) (EC 4.1.2.8, 4.2.1.20), encoded by g.948.peg.580 and g.948.peg.668.
- Indole + L-serine => H2O + L-tryptophan in the cytosol. tryptophan synthase (indole) (EC 4.2.1.122, 4.2.1.20), encoded by g.948.peg.580 and g.948.peg.668.
- chorismate + Ammonium => anthranilate + H2O + H+ + pyruvate in the cytosol. anthranilate synthase 2 (EC 4.1.3.27), encoded by g.948.peg.33 and g.948.peg.200.